L-valine biosynthesis in an organism or community that the file does not name
Subsystem of miBC2022_Anaerotardibacter_muris_CLA_AA_M13-draft (thh32/MiMiC2), a genome-scale metabolic model of an organism or community that the file does not name. It holds 21 reactions and 5 genes.

1. L-Leucine:2-oxoglutarate aminotransferase, EC 2.6.1.42
   2-Oxoglutarate + L-Leucine ⇌ L-Glutamate + 4MOP  (cytosol)
   Genes: NODE_1_length_475860_cov_74.251346_391914_390994 or NODE_1_length_475860_cov_74.251346_374836_373673

2. L-Valine:2-oxoglutarate aminotransferase, EC 2.6.1.42
   2-Oxoglutarate + L-Valine ⇌ L-Glutamate + 3-Methyl-2-oxobutanoate  (cytosol)
   Genes: NODE_1_length_475860_cov_74.251346_391914_390994 or NODE_1_length_475860_cov_74.251346_374836_373673

3. L-Isoleucine:2-oxoglutarate aminotransferase, EC 2.6.1.42
   2-Oxoglutarate + L-Isoleucine ⇌ L-Glutamate + 3MOP  (cytosol)
   Genes: NODE_1_length_475860_cov_74.251346_391914_390994 or NODE_1_length_475860_cov_74.251346_374836_373673

4. (R)-2,3-Dihydroxy-3-methylbutanoate:NADP+ oxidoreductase (isomerizing), EC 1.1.1.86, 1.1.1.89
   NADP + (2R)-2,3-dihydroxy-3-methylbutanoate ⇌ H+ + NADPH + (2S)-2-hydroxy-2-methyl-3-oxobutanoate  (cytosol)
   Genes: NODE_3_length_236490_cov_50.923722_41480_42469

5. (S)-2-Acetolactate pyruvate-lyase (carboxylating), EC 2.2.1.6, 4.1.3.18
   TPP + (2S)-2-hydroxy-2-methyl-3-oxobutanoate ⇌ Pyruvate + 2-Hydroxyethyl-ThPP  (cytosol)
   Genes: NODE_3_length_236490_cov_50.923722_39160_40842

6. pyruvate:pyruvate acetaldehydetransferase (decarboxylating), EC 2.2.1.6, 4.1.3.18
   2 Pyruvate + H+ → CO2 + ALCTT  (cytosol)
   Genes: NODE_3_length_236490_cov_50.923722_39160_40842

7. 2-Acetolactate pyruvate-lyase (carboxylating), EC 2.2.1.6, 4.1.3.18
   ALCTT + TPP ⇌ Pyruvate + 2-Hydroxyethyl-ThPP  (cytosol)
   Genes: NODE_3_length_236490_cov_50.923722_39160_40842

8. pyruvate:thiamin diphosphate acetaldehydetransferase (decarboxylating), EC 2.2.1.6, 4.1.3.18
   Pyruvate + H+ + TPP → CO2 + 2-Hydroxyethyl-ThPP  (cytosol)
   Genes: NODE_3_length_236490_cov_50.923722_39160_40842

9. (S)-2-Aceto-2-hydroxybutanoate pyruvate-lyase (carboxylating), EC 2.2.1.6, 4.1.3.18
   2-Hydroxyethyl-ThPP + 2-Oxobutyrate ⇌ TPP + 2-Aceto-2-hydroxybutanoate  (cytosol)
   Genes: NODE_3_length_236490_cov_50.923722_39160_40842

10. (S)-2-Aceto-2-hydroxybutanoate:NADP+ oxidoreductase (isomerizing), EC 1.1.1.86, 1.1.1.89
   2-Aceto-2-hydroxybutanoate ⇌ (R)-3-Hydroxy-3-methyl-2-oxopentanoate  (cytosol)
   Genes: NODE_3_length_236490_cov_50.923722_41480_42469

11. (R)-2,3-Dihydroxy-3-methylpentanoate:NADP+ oxidoreductase (isomerizing), EC 1.1.1.86, 1.1.1.89
   NADP + 2,3-Dihydroxy-3-methylvalerate ⇌ H+ + NADPH + (R)-3-Hydroxy-3-methyl-2-oxopentanoate  (cytosol)
   Genes: NODE_3_length_236490_cov_50.923722_41480_42469

12. ketol-acid reductoisomerase (2-Acetolactate), EC 1.1.1.86, 1.1.1.89
   H+ + NADPH + 2-Aceto-2-hydroxybutanoate ⇌ NADP + 2,3-Dihydroxy-3-methylvalerate  (cytosol)
   Genes: NODE_3_length_236490_cov_50.923722_41480_42469

13. (R)-2,3-Dihydroxy-3-methylpentanoate hydro-lyase, EC 4.2.1.9
   2,3-Dihydroxy-3-methylvalerate → H2O + 3MOP  (cytosol)
   Genes: NODE_3_length_236490_cov_50.923722_37436_39088

14. dihydroxy-acid dehydratase (2,3-dihydroxy-3-methylpentanoate), EC 4.2.1.9
   2,3-Dihydroxy-3-methylvalerate → H2O + (R)-2-Oxo-3-methylpentanoate  (cytosol)
   Genes: NODE_3_length_236490_cov_50.923722_37436_39088

15. pyruvate:2-oxobutanoate acetaldehydetransferase (decarboxylating), EC 2.2.1.6, 4.1.3.18
   Pyruvate + H+ + 2-Oxobutyrate → CO2 + 2-Aceto-2-hydroxybutanoate  (cytosol)
   Genes: NODE_3_length_236490_cov_50.923722_39160_40842

16. pyruvate:pyruvate acetaldehydetransferase (decarboxylating), EC 2.2.1.6, 4.1.3.18
   2 Pyruvate + H+ → CO2 + (2S)-2-hydroxy-2-methyl-3-oxobutanoate  (cytosol)
   Genes: NODE_3_length_236490_cov_50.923722_39160_40842

17. (S)-2-Acetolactate methylmutase, EC 1.1.1.86, 1.1.1.89
   (2S)-2-hydroxy-2-methyl-3-oxobutanoate ⇌ 2-Oxo-3-hydroxyisovalerate  (cytosol)
   Genes: NODE_3_length_236490_cov_50.923722_41480_42469

18. (R)-2,3-Dihydroxy-3-methylbutanoate:NADP+ oxidoreductase (isomerizing), EC 1.1.1.86, 1.1.1.89
   NADP + 2,3-Dihydroxy-isovalerate ⇌ H+ + NADPH + 2-Oxo-3-hydroxyisovalerate  (cytosol)
   Genes: NODE_3_length_236490_cov_50.923722_41480_42469

19. 2,3-Dihydroxy-3-methylbutanoate:NADP+ oxidoreductase (isomerizing), EC 1.1.1.86, 1.1.1.89
   ALCTT + H+ + NADPH → NADP + 2,3-Dihydroxy-isovalerate  (cytosol)
   Genes: NODE_3_length_236490_cov_50.923722_41480_42469

20. 2,3-Dihydroxy-3-methylbutanoate hydro-lyase, EC 4.2.1.9
   2,3-Dihydroxy-isovalerate → H2O + 3-Methyl-2-oxobutanoate  (cytosol)
   Genes: NODE_3_length_236490_cov_50.923722_37436_39088

21. (R)-2,3-Dihydroxy-3-methylbutanoate hydro-lyase, EC 4.2.1.9
   (2R)-2,3-dihydroxy-3-methylbutanoate → H2O + 3-Methyl-2-oxobutanoate  (cytosol)
   Genes: NODE_3_length_236490_cov_50.923722_37436_39088